One subsystem of Path2Models BMID000000140647, a genome-scale metabolic model of Borrelia hermsii (strain DAH): 3 reactions.
The model assigns no subsystems; reactions are grouped by the KEGG pathway of their KEGG reaction, so a group may be only a fragment of its pathway. Arrows are two-way because the pipeline did not curate directions.

reaction | equation | compartment | EC | gene rule | PMID
R05297 | 2-Hydroxy-cis-hex-2,4-dienoate + H2O ⇌ 4-hydroxy-2-oxohexanoate | intracellular | 4.2.1.132, 4.2.1.80 | - | -
R05298 | pyruvate + propanal ⇌ 4-hydroxy-2-oxohexanoate | intracellular | 4.1.3.-, 4.1.3.39 | - | -
acetaldehyde:NAD+ oxidoreductase (CoA-acetylating) | H(+) + NADH(2-) + acetyl-CoA(4-) ⇌ CoA + acetaldehyde + NAD(+) | intracellular | 1.2.1.10 | - | -

Subsystem: Xylene degradation